One subsystem of SRR9220794.asm1 (Gibbons-Lab/2021_microbiome_course_data), a genome-scale metabolic model of an organism or community that the file does not name: 15 reactions and 28 genes.
The model file names no subsystems; reactions are grouped by the subsystem or pathway that their identifiers have in BiGG, VMH, KEGG or MetaCyc, so a group may be only a fragment of its pathway.

1. Glucose 6-phosphate dehydrogenase, EC 1.1.1.363, 1.1.1.49
   D-Glucose 6-phosphate + NADP+ <-> 6-phospho-D-glucono-1,5-lactone + H+ + NADPH  (cytosol)
   Genes: k141_133_20
   Rhea 15841, 15842; KEGG R00835; MetaNetX MNXR99907

2. 6-phosphogluconolactonase, EC 3.1.1.31
   6-phospho-D-glucono-1,5-lactone + H2O -> 6-Phospho-D-gluconate + H+  (cytosol)
   Genes: k141_133_20 or k141_274_32 or k141_305_18
   Rhea 12556, 12557; KEGG R02035; MetaNetX MNXR102539

3. 6-phosphogluconate dehydratase, EC 4.2.1.12
   6-Phospho-D-gluconate -> 2-Dehydro-3-deoxy-D-gluconate 6-phosphate + H2O  (cytosol)
   Genes: k141_133_19 or k141_253_45 or k141_77_7
   Rhea 17277, 17278; KEGG R02036; MetaNetX MNXR97898

4. 2-dehydro-3-deoxy-phosphogluconate aldolase, EC 4.1.2.14, 4.1.2.55
   2-Dehydro-3-deoxy-D-gluconate 6-phosphate -> Glyceraldehyde 3-phosphate + Pyruvate  (cytosol)
   Genes: k141_133_18 or k141_224_16
   Rhea 17089, 17090; KEGG R05605; MetaNetX MNXR97897

5. Transaldolase, EC 2.2.1.2
   Glyceraldehyde 3-phosphate + Sedoheptulose 7-phosphate <-> D-Erythrose 4-phosphate + D-Fructose 6-phosphate  (cytosol)
   Genes: k141_145_5 or k141_161_2 or k141_4_52
   Rhea 17053, 17054; KEGG R01827; MetaNetX MNXR104715

6. Sedoheptulose 1,7-bisphosphate D-glyceraldehyde-3-phosphate-lyase, EC 4.1.2.13
   Sedoheptulose 1,7-bisphosphate <-> Dihydroxyacetone phosphate + D-Erythrose 4-phosphate  (cytosol)
   Genes: k141_110_41 or k141_157_13 or k141_229_3 or k141_241_3 or k141_302_7
   Rhea 30167, 30168; KEGG R01829; MetaNetX MNXR99461

7. Transketolase, EC 2.2.1.1
   D-Erythrose 4-phosphate + D-Xylulose 5-phosphate <-> D-Fructose 6-phosphate + Glyceraldehyde 3-phosphate  (cytosol)
   Genes: k141_145_6 or k141_24_43
   Rhea 27626, 27627; KEGG R01830; MetaNetX MNXR104869

8. Transketolase, EC 2.2.1.1
   Alpha-D-Ribose 5-phosphate + D-Xylulose 5-phosphate <-> Glyceraldehyde 3-phosphate + Sedoheptulose 7-phosphate  (cytosol)
   Genes: k141_145_6 or k141_24_43
   MetaNetX MNXR104868

9. Phosphofructokinase (s7p), EC 2.7.1.11
   ATP + Sedoheptulose 7-phosphate -> ADP + H+ + Sedoheptulose 1,7-bisphosphate  (cytosol)
   Genes: k141_4_18
   Rhea 31443, 31444; KEGG R01843; MetaNetX MNXR102510

10. Sedoheptulose-bisphosphatase, EC 3.1.3.11, 3.1.3.37
   H2O + Sedoheptulose 1,7-bisphosphate -> Phosphate + Sedoheptulose 7-phosphate  (cytosol)
   Genes: k141_4_27
   Rhea 17461, 17462; KEGG R01845; MetaNetX MNXR104279

11. Phosphogluconate dehydrogenase, EC 1.1.1.351, 1.1.1.44
   6-Phospho-D-gluconate + NADP+ -> CO2 + NADPH + D-Ribulose 5-phosphate  (cytosol)
   Genes: k141_110_27 or k141_198_62
   Rhea 10116, 10117; KEGG R01528; MetaNetX MNXR100389

12. Ribulose 5-phosphate 3-epimerase, EC 5.1.3.1
   D-Ribulose 5-phosphate <-> D-Xylulose 5-phosphate  (cytosol)
   Genes: k141_196_171 or k141_196_43 or k141_41_116
   Rhea 13677, 13678; KEGG R01529; MetaNetX MNXR104083

13. Ribose-5-phosphate isomerase, EC 5.3.1.6
   Alpha-D-Ribose 5-phosphate <-> D-Ribulose 5-phosphate  (cytosol)
   Genes: k141_41_110 or k141_84_13
   MetaNetX MNXR104084

14. Glucose 6 phosphate isomerase, EC 5.1.3.15, 5.3.1.9
   D-Glucose 6-phosphate <-> Beta D glucose 6 phosphate  (cytosol)
   Genes: k141_258_2
   MetaNetX MNXR99909

15. Beta-D-Glucose-6-phosphate NADP+ 1-oxoreductase, EC 1.1.1.363, 1.1.1.49
   Beta D glucose 6 phosphate + NADP+ -> 6-phospho-D-glucono-1,5-lactone + H+ + NADPH  (cytosol)
   Genes: k141_133_20
   KEGG R02736; MetaNetX MNXR99903

Genes: k141_133_18, k141_224_16, k141_133_19, k141_253_45, k141_77_7, k141_110_41, k141_157_13, k141_229_3, k141_241_3, k141_302_7, k141_133_20, k141_258_2, k141_110_27, k141_198_62, k141_4_18, k141_274_32, k141_305_18, k141_196_171, k141_196_43, k141_41_116, k141_41_110, k141_84_13, k141_4_27, k141_145_5, k141_161_2, k141_4_52, k141_145_6, k141_24_43

Subsystem: Pentose phosphate pathway